# Cardiolipin Biosynthesis CL(16:0/21:0/24:0/a-25:0) (SMP0207767)

Organism: Homo sapiens
Category: Metabolite Pathway / Metabolic

## Summary
Cardiolipin (CL) is an important component of the inner mitochondrial membrane where it constitutes about 20% of the total lipid composition. It is essential for the optimal function of numerous enzymes that are involved in mitochondrial energy metabolism (Wikipedia). Cardiolipin biosynthesis occurs mainly in the mitochondria, but there also exists an alternative synthesis route for CDP-diacylglycerol that takes place in the endoplasmic reticulum. This second route may supplement this pathway. All membrane-localized enzymes are coloured dark green in the image. First, dihydroxyacetone phosphate (or glycerone phosphate) from glycolysis is used by the cytosolic enzyme glycerol-3-phosphate dehydrogenase [NAD(+)] to synthesize sn-glycerol 3-phosphate. Second, the mitochondrial outer membrane enzyme glycerol-3-phosphate acyltransferase esterifies an acyl-group to the sn-1 position of sn-glycerol 3-phosphate to form 1-acyl-sn-glycerol 3-phosphate (lysophosphatidic acid or LPA). Third, the enzyme 1-acyl-sn-glycerol-3-phosphate acyltransferase converts LPA into phosphatidic acid (PA or 1,2-diacyl-sn-glycerol 3-phosphate) by esterifying an acyl-group to the sn-2 position of the glycerol backbone. PA is then transferred to the inner mitochondrial membrane to continue cardiolipin synthesis. Fourth, magnesium-dependent phosphatidate cytidylyltransferase catalyzes the conversion of PA into CDP-diacylglycerol. Fifth, CDP-diacylglycerol--glycerol-3-phosphate 3-phosphatidyltransferase synthesizes phosphatidylglycerophosphate (PGP). Sixth, phosphatidylglycerophosphatase and protein-tyrosine phosphatase dephosphorylates PGP to form phosphatidylglycerol (PG). Last, cardiolipin synthase catalyzes the synthesis of cardiolipin by transferring a phosphatidyl group from a second CDP-diacylglycerol to PG. It requires a divalent metal cation cofactor.

## References
PMID 16678169, PMID 21173190, PMID 22409430, PMID 18238778, PMID 16460752, PMID 24549054, PMID 7772607, PMID 14702039, PMID 17974005